One subsystem of Path2Models BMID000000141189, a genome-scale metabolic model of Chlamydia trachomatis serovar B (strain Jali20/OT): 1 reaction.
The model assigns no subsystems; reactions are grouped by the KEGG pathway of their KEGG reaction, so a group may be only a fragment of its pathway. Arrows are two-way because the pipeline did not curate directions.

1. Palmitoyl-CoA hydrolase, EC 3.1.2.2, 3.1.2.22
   H2O + palmitoyl-CoA <-> H(+) + palmitate + CoA  (intracellular)

Subsystem: Fatty acid elongation